Aminotransferases:Aromatic Pathway and More, A work in progress|Histidine Biosynthesis|Homogentisate pathway of aromatic compound degradation in an organism or community that the file does not name
Subsystem of AAA028K15Balanced (celawson87/reverseEcology), a genome-scale metabolic model of an organism or community that the file does not name. It holds 3 reactions and 1 gene.

1. L-Tyrosine:2-oxoglutarate aminotransferase, EC 2.6.1.1, 2.6.1.1, 2.6.1.9, 2.6.1.5, 2.6.1.57, 2.6.1.9
   2-Oxoglutarate + L-Tyrosine <=> L-Glutamate + p-hydroxyphenylpyruvate  (cytoplasm)
   Genes: AAA028K15_AnnotatedGenome.CDS.707 and unknown gene

2. 5-Amino-2-oxopentanoate:2-oxoglutarate aminotransferase, EC 2.6.1.9
   2-Oxoglutarate + L-histidinol-phosphate <=> L-Glutamate + imidazole acetol-phosphate  (cytoplasm)
   Genes: AAA028K15_AnnotatedGenome.CDS.707 and unknown gene

3. L-Phenylalanine:2-oxoglutarate aminotransferase, EC 2.6.1.1, 2.6.1.1, 2.6.1.9, 2.6.1.5, 2.6.1.57, 2.6.1.58, 2.6.1.9
   2-Oxoglutarate + L-Phenylalanine <=> L-Glutamate + Phenylpyruvate  (cytoplasm)
   Genes: AAA028K15_AnnotatedGenome.CDS.707 and unknown gene